model_Lplantarum_diamond_auto (BioSystemsUM/merlinv4_paper): Tryptophan metabolism
Organism: Lactiplantibacillus plantarum WCFS1
4 reactions and 3 genes.

1. Indole-3-acetaldehyde + NAD+ + H2O <=> Indole-3-acetate + NADH + H+ (R02678__in), EC 1.2.1.3
   Indole-3-acetaldehyde + H2O + NAD+ <=> H+ + NADH + Indole-3-acetate  (inside)
   Genes: lp_1665

2. 5-Hydroxyindoleacetaldehyde + NAD+ + H2O <=> 5-Hydroxyindoleacetate + H+ + NADH (R04903__in), EC 1.2.1.3
   H2O + NAD+ + 5-Hydroxyindoleacetaldehyde <=> 5-Hydroxyindoleacetate + H+ + NADH  (inside)
   Genes: lp_1665

3. 2-Oxoadipate + CoA + NAD+ <=> Glutaryl-CoA + CO2 + NADH + H+ (R01933__in), EC 1.2.4.2, 2.3.1.61, 1.8.1.4
   NAD+ + 2-Oxoadipate + CoA <=> H+ + NADH + Glutaryl-CoA + CO2  (inside)
   Genes: lp_2151

4. 2 3-Hydroxyanthranilate + 4 Oxygen <=> Cinnavalininate + 2 Superoxide + 2 Hydrogen peroxide + 2 H+ (R02670__in), EC 1.11.1.21, 1.11.1.6
   4 Oxygen + 2 3-Hydroxyanthranilate <=> 2 H+ + 2 Superoxide + Cinnavalininate + 2 Hydrogen peroxide  (inside)
   Genes: lp_3578

Genes: lp_1665, lp_2151, lp_3578